Organism: Saccharomyces cerevisiae
Category: Metabolite Pathway / Metabolic

## Summary
The biosynthesis of cardiolipin (CL) begins in the endoplasmic reticulum. Glycerone phosphate interacts with an NADPH resulting in the release of NADP and glycerol 3-phosphate. Glycerol 3-phosphate reacts with glycerol-3-phosphate O-acyltransferase resulting in the release of 1-acyl-sn-glycerol 3-phosphate (lysophosphatidic acid or LysoPA). The resulting compound reacts with an acyl-CoA via lysophosphatidate acyltransferase, resulting in the release of a phosphatidic acid (PA or 1,2-diacyl-sn-glycerol 3-phosphate). Phosphatidic acid is transported to the mitochondrial outer membrane. Once in, it gets transported into the mitochondrial inner membrane. The phosphatidic acid reacts with cytidine triphosphate through a phosphatidate cytidyltransferase resulting in the release of a CDP-diacylglycerol (CDP-DG). The resulting compound reacts with a glycerol 3-phosphate through a CDP-diacylglycerol-glycerol-3-phosphate 3-phosphatidyltransferase resulting in the release of cytidine monophosphate and phosphatidylglycerophosphate (PGP). PGP reacts with phosphatidylglycerophosphatase GEP4 resulting in the release of phosphatidylglycerol (PG). PG reacts with a CDP-DG through a cardiolipin synthase resulting in the release of CL and cytidine monophosphate. Cardiolipin remodelling begins with the removal of an acyl chain to form 1-monolysocardiolipin (1-MLCL) via the lipase Cld1p. This is followed by the enzyme Taz1p transferring an acyl chain from a phospholipid (e.g. phosphatidylcholine) to reform cardiolipin.

## Proteins
Glycerol-3-phosphate O-acyltransferase 2 (GPT2, P36148); Glycerol-3-phosphate O-acyltransferase 1 (SCT1, P32784); acyl-CoA:lyso-phospholipid acyltransferase (ALE1, Q08548); Probable 1-acyl-sn-glycerol-3-phosphate acyltransferase (SLC1, P33333); Lipase 4 (TGL4, P36165); Lysophosphatidic acid:oleoyl-CoA acyltransferase 1 (LOA1, Q06508); Lipase 5 (TGL5, Q12043); CDP-diacylglycerol--glycerol-3-phosphate 3-phosphatidyltransferase (PGS1, P25578); Phosphatidate cytidylyltransferase, mitochondrial (TAM41, P53230); Phosphatidylglycerophosphatase GEP4, mitochondrial (GEP4, P38812); Protein UPS1, mitochondrial (UPS1, Q05776); Mitochondrial distribution and morphology protein 34 (MDM34, P53083); Phosphatidate cytidylyltransferase (CDS1, P38221); Mitochondrial distribution and morphology protein 35 (MDM35, O60200); Maintenance of mitochondrial morphology protein 1 (MMM1, P41800); Mitochondrial distribution and morphology protein 10 (MDM10, P18409); Mitochondrial distribution and morphology protein 12 (MDM12, Q92328); Cardiolipin synthase (CMP-forming) (CRD1, Q07560); lipase Cldp1 (CENPK1137D_3078, N1P9W4); transacylase Taz1p (CENPK1137D_1833, N1NWI7)

## Metabolites
(2E)-Hexadecenoyl-CoA; 1-MLCL(0:0/16:0/16:0/16:0); 1-palmitoylglycerol 3-phosphate; 2-MLCL(16:0/16:0/16:0/0:0); CDP-DG(14:1(9Z)/15:1(9Z)); CDP-DG(18:1(9Z)/25:1(11Z)); CL(14:1(9Z)/15:1(9Z)/18:1(9Z)/25:1(11Z)); Coenzyme A; Cytidine monophosphate; Cytidine triphosphate; Glycerol 3-phosphate; Glycerone phosphate; Hydrogen Ion; NADP; NADPH; PA(14:1(9Z)/15:1(9Z)); PG(16:0/16:0); PGP(16:0/16:0); Palmityl-CoA; Phosphate; Pyrophosphate; Water

## Steps
1. Hydrogen Ion + Glycerone phosphate + NADPH => NADP + Glycerol 3-phosphate
2. (2E)-Hexadecenoyl-CoA + Glycerol 3-phosphate => Coenzyme A + 1-palmitoylglycerol 3-phosphate; catalyst: Glycerol-3-phosphate O-acyltransferase (GPT2, SCT1)
3. Palmityl-CoA + 1-palmitoylglycerol 3-phosphate => Coenzyme A + PA(14:1(9Z)/15:1(9Z)); catalyst: oleoyl-CoA: lysophosphatidate acyltransferase (LOA1, ALE1, TGL4, SLC1, TGL5)
4. Transport: PA(14:1(9Z)/15:1(9Z)) [Mitochondrial Outer Membrane] => PA(14:1(9Z)/15:1(9Z)) [Inner Membrane]; transporter: Ups1/Mdm35p heterodimer (UPS1, MDM35)
5. Transport: PA(14:1(9Z)/15:1(9Z)) [Endoplasmic Reticulum] => PA(14:1(9Z)/15:1(9Z)) [Mitochondrial Outer Membrane]; transporter: ERMES COMPLEX (MMM1, MDM12, MDM10, MDM34)
6. Cytidine triphosphate + PA(14:1(9Z)/15:1(9Z)) + Hydrogen Ion => Pyrophosphate + CDP-DG(14:1(9Z)/15:1(9Z)); catalyst: Phosphatidate cytidylyltransferase (CDS1, TAM41); EC 2.7.7.41
7. Glycerol 3-phosphate + CDP-DG(14:1(9Z)/15:1(9Z)) => Cytidine monophosphate + PGP(16:0/16:0) + Hydrogen Ion; catalyst: CDP-diacylglycerol--glycerol-3-phosphate 3-phosphatidyltransferase (PGS1); EC 2.7.8.5
8. Water + PGP(16:0/16:0) => PG(16:0/16:0) + Phosphate; catalyst: Phosphatidylglycerophosphatase GEP4, mitochondrial (GEP4); EC 3.1.3.27
9. PG(16:0/16:0) + CDP-DG(18:1(9Z)/25:1(11Z)) => Cytidine monophosphate + Hydrogen Ion + CL(14:1(9Z)/15:1(9Z)/18:1(9Z)/25:1(11Z)); catalyst: Cardiolipin synthase (CMP-forming) (CRD1); EC 2.7.8.41
10. CL(14:1(9Z)/15:1(9Z)/18:1(9Z)/25:1(11Z)) => CL(14:1(9Z)/15:1(9Z)/18:1(9Z)/25:1(11Z)) (the change is not specified)
11. CL(14:1(9Z)/15:1(9Z)/18:1(9Z)/25:1(11Z)) => 1-MLCL(0:0/16:0/16:0/16:0); catalyst: lipase Cldp1 (CENPK1137D_3078)
12. 1-MLCL(0:0/16:0/16:0/16:0) => 2-MLCL(16:0/16:0/16:0/0:0)
13. 2-MLCL(16:0/16:0/16:0/0:0) => 2-MLCL(16:0/16:0/16:0/0:0) (the change is not specified)
14. 2-MLCL(16:0/16:0/16:0/0:0) => CL(14:1(9Z)/15:1(9Z)/18:1(9Z)/25:1(11Z)); catalyst: transacylase Taz1p (CENPK1137D_1833)

## References
PMID 8196651, PMID 7961476, PMID 15210723, PMID 7476212, PMID 8789261, PMID 9169874, PMID 11544256, PMID 8196765, PMID 24374639, PMID 7608137, PMID 1332308, PMID 8972579, PMID 8203164

Pathway: Cardiolipin Biosynthesis CL(14:1(9Z)/15:1(9Z)/18:1(9Z)/25:1(11Z)) (SMP0010121, PW010979)